iML1515_TRBA (SchubertP/DeleteriousGenes): Cysteine Metabolism
Organism: Escherichia coli str. K-12 substr. MG1655
21 reactions and 21 genes.
The model file names no subsystems; reactions are grouped by the subsystem or pathway that their identifiers have in BiGG, VMH, KEGG or MetaCyc, so a group may be only a fragment of its pathway.

1. Sulfate adenyltransferase, EC 2.7.7.4
   ATP + GTP + H2O + Sulfate -> Adenosine 5'-phosphosulfate + GDP + Phosphate + Diphosphate + flux forward coupling for R_SADT2 + fwd efficiency SADT2_enzyme  (cytosol)
   Genes: cysN [b2751] and cysD [b2752]

2. Adenylyl-sulfate kinase, EC 2.7.1.25
   Adenosine 5'-phosphosulfate + ATP -> ADP + H+ + 3'-Phosphoadenylyl sulfate + flux forward coupling for R_ADSK + fwd efficiency ADSK_enzyme  (cytosol)
   Genes: cysC [b2750]

3. Phosphoadenylyl-sulfate reductase (thioredoxin), EC 1.8.4.8
   3'-Phosphoadenylyl sulfate + Reduced thioredoxin -> 2 H+ + Adenosine 3',5'-bisphosphate + Sulfite + Oxidized thioredoxin + fwd efficiency PAPSR_enzyme  (cytosol)
   Genes: cysH [b2762]

4. 3',5'-bisphosphate nucleotidase, EC 3.1.3.7, 3.1.3.97
   H2O + Adenosine 3',5'-bisphosphate -> AMP + Phosphate + flux forward coupling for R_BPNT + fwd efficiency BPNT_enzyme  (cytosol)
   Genes: cysQ [b4214]

5. Sulfite reductase (NADPH2), EC 1.8.1.2
   5 H+ + 3 NADPH + Sulfite -> 3 H2O + Hydrogen sulfide + 3 NADP+ + flux forward coupling for R_SULR + fwd efficiency SULR_enzyme  (cytosol)
   Genes: cysI [b2763] and cysJ [b2764]

6. Cysteine synthase (iso1), EC 2.5.1.47, 2.5.1.65
   O-Acetyl-L-serine + Hydrogen sulfide -> Acetate + L-Cysteine + H+ + flux forward coupling for R_CYSS + fwd efficiency CYSS_iso1_enzyme  (cytosol)
   Genes: cysK [b2414]

7. Cysteine transaminase, EC 2.6.1.1, 2.6.1.3
   2-Oxoglutarate + L-Cysteine -> L-Glutamate + Mercaptopyruvate + flux forward coupling for R_CYSTA + fwd efficiency CYSTA_enzyme  (cytosol)
   Genes: aspC [b0928]

8. 3-mercaptopyruvate sulfurtransferase, EC 2.8.1.2
   Hydrogen cyanide + Mercaptopyruvate -> H+ + Pyruvate + Thiocyanate + fwd efficiency MCPST_enzyme  (cytosol)
   Genes: sseA [b2521]

9. Cysteine Desulfhydrase (iso1), EC 4.4.1.1, 4.4.1.28, 4.4.1.8
   L-Cysteine + H2O -> Hydrogen sulfide + Ammonium + Pyruvate + flux forward coupling for R_CYSDS + fwd efficiency CYSDS_iso1_enzyme  (cytosol)
   Genes: metC [b3008]

10. Cysteine synthase (iso2), EC 2.5.1.47, 2.5.1.65
   O-Acetyl-L-serine + Hydrogen sulfide -> Acetate + L-Cysteine + H+ + flux forward coupling for R_CYSS + fwd efficiency CYSS_iso2_enzyme  (cytosol)
   Genes: cysM [b2421]

11. Cysteine Desulfhydrase (iso2), EC 4.4.1.1, 4.4.1.28, 4.4.1.8
   L-Cysteine + H2O -> Hydrogen sulfide + Ammonium + Pyruvate + flux forward coupling for R_CYSDS + fwd efficiency CYSDS_iso2_enzyme  (cytosol)
   Genes: tnaA [b3708]

12. Phosphoadenylyl-sulfate reductase (glutaredoxin), EC 1.8.4.8
   Glutaredoxin (reduced) + 3'-Phosphoadenylyl sulfate -> Glutaredoxin (oxidized) + 2 H+ + Adenosine 3',5'-bisphosphate + Sulfite + fwd efficiency PAPSR2_enzyme  (cytosol)
   Genes: cysH [b2762]

13. D-cysteine desulfhydrase, EC 4.4.1.15
   D-Cysteine + H2O -> Hydrogen sulfide + Ammonium + Pyruvate + flux forward coupling for R_CYSDDS + fwd efficiency CYSDDS_enzyme  (cytosol)
   Genes: dcyD [b1919]

14. Alanyl aminopeptidase (cys-gly) (iso1), EC 3.4.11.1, 3.4.11.2, 3.4.11.23, 3.4.13.-, 3.4.13.18
   Cys Gly + H2O -> L-Cysteine + Glycine + flux forward coupling for R_AMPTASECG + fwd efficiency AMPTASECG_iso1_enzyme  (cytosol)
   Genes: pepD [b0237]

15. Alanyl aminopeptidase (cys-gly) (iso2), EC 3.4.11.1, 3.4.11.2, 3.4.11.23, 3.4.13.-, 3.4.13.18
   Cys Gly + H2O -> L-Cysteine + Glycine + flux forward coupling for R_AMPTASECG + fwd efficiency AMPTASECG_iso2_enzyme  (cytosol)
   Genes: pepN [b0932]

16. Alanyl aminopeptidase (cys-gly) (iso3), EC 3.4.11.1, 3.4.11.2, 3.4.11.23, 3.4.13.-, 3.4.13.18
   Cys Gly + H2O -> L-Cysteine + Glycine + flux forward coupling for R_AMPTASECG + fwd efficiency AMPTASECG_iso3_enzyme  (cytosol)
   Genes: pepB [b2523]

17. Alanyl aminopeptidase (cys-gly) (iso4), EC 3.4.11.1, 3.4.11.2, 3.4.11.23, 3.4.13.-, 3.4.13.18
   Cys Gly + H2O -> L-Cysteine + Glycine + flux forward coupling for R_AMPTASECG + fwd efficiency AMPTASECG_iso4_enzyme  (cytosol)
   Genes: pepA [b4260]

18. L-cysteine sulfinic acid desulfurase (iso1), EC 4.1.1.12, 4.4.1.1
   3-Sulfino-L-alanine + 2 H+ -> L-Alanine + Sulfur dioxide + fwd efficiency CYSSADS_iso1_enzyme  (cytosol)
   Genes: sufS [b1680]

19. L-cysteine sulfinic acid desulfurase (iso2), EC 4.1.1.12, 4.4.1.1
   3-Sulfino-L-alanine + 2 H+ -> L-Alanine + Sulfur dioxide + fwd efficiency CYSSADS_iso2_enzyme  (cytosol)
   Genes: csdA [b2810]

20. Serine O-acetyltransferase, EC 2.3.1.30
   Acetyl-CoA + L-Serine -> O-Acetyl-L-serine + CoA + flux forward coupling for R_SERAT + fwd efficiency SERAT_enzyme  (cytosol)
   Genes: cysE [b3607]

21. Serine O-acetyltransferase (rev), EC 2.3.1.30
   O-Acetyl-L-serine + CoA -> Acetyl-CoA + L-Serine + flux reverse coupling for R_SERAT + rev efficiency SERAT_enzyme  (cytosol)
   Genes: cysE [b3607]

Genes: cysN, cysD, cysE, cysQ, cysH, cysI, cysJ, cysC, sseA, dcyD, aspC, metC, tnaA, cysK, cysM, pepD, pepN, pepB, pepA, sufS, csdA